Glyoxylate and dicarboxylate metabolism in Salmonella enterica subsp enterica serovar Paratyphi A str AKU 12601
Subsystem of AGORA2 Salmonella enterica subsp enterica serovar Paratyphi A str AKU 12601, a genome-scale metabolic model of Salmonella enterica subsp enterica serovar Paratyphi A str AKU 12601, version 2.01. It holds 11 reactions and 20 genes.

reaction | equation | compartment | EC | gene rule | PMID
formamidase | Formamide + H2O → Formate + Ammonium | cytosol | 3.5.1.49 | - | -
Formate Dehydrogenase | Formate + NAD+ → CO2 + NADH | cytosol | 1.2.1.2 | SSPA_RS06495 or (SSPA_RS06485 or SSPA_RS06480) or SSPA_RS06490 or SSPA_RS19630 or SSPA_RS19615 or SSPA_RS19620 or SSPA_RS19635 | -
Glyoxylate synthase, reversible | CoA + H+ + L-malate ⇌ Acetyl-CoA + glyoxylate + H2O | cytosol | 2.3.3.9 | 554290.9.4265_44.peg | -
glyoxalate carboligase | 2 glyoxylate + H+ → 2-Hydroxy-3-oxopropanoate + CO2 | cytosol | 4.1.1.47 | SSPA_RS11075 | -
hydroxypyruvate isomerase | 3-hydroxypyruvate ⇌ 2-Hydroxy-3-oxopropanoate | cytosol | 5.3.1.22 | SSPA_RS14060 or SSPA_RS11070 | -
tartronate semialdehyde reductase irreversible | 2-Hydroxy-3-oxopropanoate + H+ + NADH → D-glycerate + NAD+ | cytosol | - | SSPA_RS11065 or SSPA_RS15785 | -
tartronate semialdehyde reductase, NADP | 2-Hydroxy-3-oxopropanoate + H+ + NADPH ⇌ D-glycerate + NADP+ | cytosol | 1.1.1.60 | SSPA_RS15785 or SSPA_RS11065 | -
Glyoxylate Oxidase | glyoxylate + H2O + NAD+ → 2 H+ + NADH + oxalate(2-) | cytosol | - | SSPA_RS15185 | -
lacaldehyde reductase (S-propane-1,2-diol forming) | H+ + (S)-lactaldehyde + NADH ⇌ (S)-propane-1,2-diol + NAD+ | cytosol | 1.1.1.77 | SSPA_RS14385 | -
Phosphoglycolate Phosphatase | 2-phosphonatoglycolate(3-) + H2O → glycolate + phosphate | cytosol | 3.1.3.18 | SSPA_RS16945 | -
L(+)-tartrate dehydratase | L-tartrate → H2O + Oxaloacetate | cytosol | 4.2.1.32 | SSPA_RS16305 or (SSPA_RS16310 or SSPA_RS23820) | -